A KEGG organism pathway
Organism: Prochlorococcus marinus MIT 9313 (Prokaryotes > Bacteria > Cyanobacteriota > Prochlorococcus)
Projected from a reference pathway through KEGG orthologs, so not all of it need apply to this organism.

[Genes]
PMT_0696: heat shock protein HtpG [K04079]
PMT_RNA_11: tRNA-Met [K14230]
PMT_RNA_9: tRNA-Met [K14230]
PMT_0703: Molecular chaperone DnaK, heat shock protein hsp70 [K04043]
PMT_2255: Molecular chaperone DnaK2, heat shock protein hsp70-2 [K04043]
PMT_1334: GroEL2 protein (Chaperonin cpn60-2) [K04077; EC 5.6.1.7]
PMT_1449: GroEL protein (Chaperonin cpn60) [K04077; EC 5.6.1.7]

Name of this pathway: Integrated stress response (ISR) signaling pathway - Prochlorococcus marinus MIT 9313
KEGG pathway pmt04156
Class: Cellular Processes > Cell growth and death
